Glutathione metabolism in an organism or community that the file does not name
Subsystem of bin2_IDBA_re-assembly_contigs.fa_assembly.RAST.mdl (vicru93/Community-scale-metabolic-modelling-in-AD), a genome-scale metabolic model of an organism or community that the file does not name. It holds 4 reactions and 10 genes.
The model file names no subsystems; reactions are grouped by the subsystem or pathway that their identifiers have in BiGG, VMH, KEGG or MetaCyc, so a group may be only a fragment of its pathway.

- ATP + Glycine + gamma-Glutamylcysteine -> ADP + Phosphate + GSH + H+ in the cytosol. gamma-L-Glutamyl-L-cysteine:glycine ligase (ADP-forming) (EC 6.3.2.3), encoded by bin2_IDBA_re-assembly_contigs.fa_assembly.RAST.CDS.2240 and bin2_IDBA_re-assembly_contigs.fa_assembly.RAST.CDS.2240_mRNA.
- H2O + GSH -> L-Glutamate + Cys-Gly in the cytosol. glutathione gamma-glutamylaminopeptidase (EC 2.3.2.2, 3.4.19.13), no gene assigned.
- ATP + L-Glutamate + L-Cysteine -> ADP + Phosphate + H+ + gamma-Glutamylcysteine in the cytosol. L-Glutamate:L-cysteine gamma-ligase (ADP-forming) (EC 6.3.2.2), encoded by bin2_IDBA_re-assembly_contigs.fa_assembly.RAST.CDS.2241 and bin2_IDBA_re-assembly_contigs.fa_assembly.RAST.CDS.2241_mRNA.
- H2O + Cys-Gly <-> Glycine + L-Cysteine in the cytosol. L-cysteinylglycine dipeptidase (EC 3.4.11.2, 3.4.13.18, 3.4.11.1, 3.4.11.23, 3.4.13.-), encoded by (bin2_IDBA_re-assembly_contigs.fa_assembly.RAST.CDS.3220_mRNA and bin2_IDBA_re-assembly_contigs.fa_assembly.RAST.CDS.2320_mRNA and bin2_IDBA_re-assembly_contigs.fa_assembly.RAST.CDS.3220 and bin2_IDBA_re-assembly_contigs.fa_assembly.RAST.CDS.2320) or (bin2_IDBA_re-assembly_contigs.fa_assembly.RAST.CDS.2300 and bin2_IDBA_re-assembly_contigs.fa_assembly.RAST.CDS.2300_mRNA).